Path2Models BMID000000142553: Phenylpropanoid biosynthesis
Organism: Emticicia oligotrophica (strain DSM 17448 / GPTSA100-15)
4 reactions and 3 genes.
The model assigns no subsystems; reactions are grouped by the KEGG pathway of their KEGG reaction, so a group may be only a fragment of its pathway. Arrows are two-way because the pipeline did not curate directions.

1. Donor:hydrogen-peroxide oxidoreductase, EC 1.11.1.21, 1.11.1.7
   4-hydroxycinnamyl alcohol ⇌ p-hydroxyphenyl lignin  (intracellular)
   Genes: Emtol_3375

2. Donor:hydrogen-peroxide oxidoreductase, EC 1.11.1.21, 1.11.1.7
   coniferol ⇌ guaiacyl lignin  (intracellular)
   Genes: Emtol_3375

3. Donor:hydrogen-peroxide oxidoreductase, EC 1.11.1.21, 1.11.1.7
   sinapyl alcohol ⇌ syringal lignin  (intracellular)
   Genes: Emtol_3375

4. beta-D-Glucosyl-2-coumarinate glucohydrolase, EC 3.2.1.21
   H2O + cis-beta-D-glucosyl-2-hydroxycinnamate ⇌ cis-2-coumarate + D-glucopyranose  (intracellular)
   Genes: Emtol_0089 or Emtol_2121